bin_019 (David-Lee86/min-com-choc): phenazine-1-carboxylate biosynthesis
Organism: an organism or community that the file does not name
17 reactions and 1 gene.

1. phenazine-1-carboxylic acid synthesis, step 1 (RXN-9028)
   (2S)-2-amino-4-deoxy-chorismate + L-glutamate <-> chorismate + L-glutamine  (cytosol)

2. phenazine-1-carboxylic acid synthesis, step 2 (RXN-9030)
   (2S)-2-amino-4-deoxy-chorismate + H2O -> (5S,6S)-6-amino-5-hydroxycyclohexa-1,3-diene-1-carboxylate + pyruvate  (cytosol)

3. (5S,6S)-6-amino-5-hydroxycyclohexane-1,3-diene-1-carboxyate isomerase (RXN-9031)
   (5S,6S)-6-amino-5-hydroxycyclohexa-1,3-diene-1-carboxylate -> (1R,6S)-6-amino-5-oxocyclohex-2-ene-1-carboxylate  (cytosol)
   Genes: bin_019_contig20_61976_62767_-

4. RXN-17683
   2 (1R,6S)-6-amino-5-oxocyclohex-2-ene-1-carboxylate -> (1R,5aS,6R)-4a-hydroxy-1,4,4a,5,5a,6,9,10a-octahydrophenazine-1,6-dicarboxylate + H2O + 2 H+  (cytosol)

5. RXN-17684
   (1R,5aS,6R)-4a-hydroxy-1,4,4a,5,5a,6,9,10a-octahydrophenazine-1,6-dicarboxylate -> (1R,6R)-1,4,5,5a,6,9-hexahydrophenazine-1,6-dicarboxylate + H2O  (cytosol)

6. RXN-12021
   (1R,6R)-1,4,5,5a,6,9-hexahydrophenazine-1,6-dicarboxylate + dioxygen -> (1R,10aS)-1,4,10,10a-tetrahydrophenazine-1,6-dicarboxylate + hydrogen peroxide  (cytosol)

7. RXN-17685
   (1R,10aS)-1,4,10,10a-tetrahydrophenazine-1,6-dicarboxylate + dioxygen -> (5aS)-5,5a-dihydrophenazine-1,6-dicarboxylate + hydrogen peroxide  (cytosol)

8. phenazine-1-carboxylate (RXN-12020)
   (5aS)-5,5a-dihydrophenazine-1,6-dicarboxylate <-> 5,10-dihydrophenazine-1,6-dicarboxylate  (cytosol)

9. RXN-17687
   5,10-dihydrophenazine-1,6-dicarboxylate + dioxygen -> phenazine-1,6-dicarboxylate + hydrogen peroxide  (cytosol)

10. RXN-17689
   (1R,6R)-1,4,5,5a,6,9-hexahydrophenazine-1,6-dicarboxylate + dioxygen + H+ -> (1R,10aS)-1,4,10,10a-tetrahydrophenazine-1-carboxylate + hydrogen peroxide + CO2  (cytosol)

11. RXN-17690
   (1R,10aS)-1,4,10,10a-tetrahydrophenazine-1-carboxylate + dioxygen -> (10aS)-10,10a-dihydrophenazine-1-carboxylate + hydrogen peroxide  (cytosol)

12. RXN-17691
   (10aS)-10,10a-dihydrophenazine-1-carboxylate -> 5,10-dihydrophenazine-1-carboxylate  (cytosol)

13. RXN-17694
   5,10-dihydrophenazine-1-carboxylate + dioxygen -> phenazine-1-carboxylate + hydrogen peroxide  (cytosol)

14. RXN-17692
   (1R,10aS)-1,4,10,10a-tetrahydrophenazine-1-carboxylate <-> (1R)-1,4,5,10-tetrahydrophenazine-1-carboxylate  (cytosol)

15. RXN-17693
   (1R)-1,4,5,10-tetrahydrophenazine-1-carboxylate + dioxygen -> (10aS)-10,10a-dihydrophenazine-1-carboxylate + hydrogen peroxide  (cytosol)

16. RXN-17695
   (1R)-1,4,5,10-tetrahydrophenazine-1-carboxylate + dioxygen + H+ -> 5,10-dihydrophenazine + hydrogen peroxide + CO2  (cytosol)

17. RXN-17696
   5,10-dihydrophenazine + dioxygen -> phenazine + hydrogen peroxide  (cytosol)